EMBL GEMs Treponema vincentii F0403: genome-scale metabolic model of Treponema vincentii F0403
Built automatically with CarveMe from the RefSeq genome (Machado et al. 2018, PMID 30192979).

The model has 1108 reactions, 853 metabolites and 365 genes. Metabolites by compartment: cytosol 557, periplasm 151, extracellular space 145.
The model file names no subsystems; reactions are grouped by the subsystem or pathway that their identifiers have in BiGG, VMH, KEGG or MetaCyc, so a group may be only a fragment of its pathway.

Subsystems (reactions, genes):
- Exchange and demand reactions: 143, 0
- Cell Envelope Biosynthesis: 91, 21
- Nucleotide Salvage Pathway: 90, 44
- Transport, Inner Membrane: 85, 25
- Glycerophospholipid metabolism: 77, 9
- Transport, Outer Membrane Porin: 65, 1
- Transport: 64, 60
- Cofactor and Prosthetic Group Biosynthesis: 56, 35
- Alternate Carbon Metabolism: 55, 42
- Membrane Lipid Metabolism: 47, 18
- Murein Recycling: 30, 10
- Transport, extracellular: 26, 9
- Glycolysis / Gluconeogenesis: 24, 23
- Arginine and proline metabolism: 13, 8
- Inorganic Ion Transport and Metabolism: 13, 7
- Reactions with no subsystem: 12, 9
- Murein Biosynthesis: 11, 7
- Transport, Outer Membrane: 10, 1
- Cysteine Metabolism: 9, 7
- Methionine Metabolism: 9, 4
- Pentose phosphate pathway: 9, 7
- Threonine and Lysine Metabolism: 8, 4
- Tyrosine, Tryptophan, and Phenylalanine Metabolism: 8, 7
- Folate Metabolism: 8, 4
- Aromatic Compound degradation: 7, 2
- Central Metabolism: 7, 6
- Pyruvate metabolism: 6, 7
- NAD Metabolism: 6, 4
- Nucleotides and nucleic acids: 5, 1
- Fatty Acid Metabolism: 5, 0
- Energy Metabolism: 5, 5
- Amino acids and related molecules: 5, 2
- Lipids: 4, 1
- Alanine and Aspartate Metabolism: 4, 4
- Nitrogen metabolism: 4, 4
- Citric Acid Cycle: 4, 5
- Purine and Pyrimidine Biosynthesis: 4, 3
- Pyrimidine metabolism: 4, 4
- Anaplerotic Reactions: 4, 4
- Fatty Acid Degradation: 3, 2
- Nucleotide Metabolism: 3, 3
- Starch metabolism: 3, 2
- Polyprenyl Metabolism: 3, 2
- Fatty acid activation: 3, 2
- Glutamate metabolism: 3, 2
- Methylglyoxal Metabolism: 3, 3
- Histidine metabolism: 3, 2
- Glycine, serine, alanine, and threonine metabolism: 3, 2
- Butanoate metabolism: 2, 1
- Folate biosynthesis: 2, 0
- Galactose metabolism: 2, 1
- Glycine and Serine Metabolism: 2, 2
- Nitrite metabolism: 2, 2
- Valine, leucine, and isoleucine metabolism: 2, 0
- Fructose and mannose metabolism: 2, 1
- Biomass and maintenance functions: 2, 3
- Oxidative Phosphorylation: 2, 3
- Aminosugars metabolism: 1, 0
- Vitamins & Cofactor Biosynthesis: 1, 0
- Pyruvate Met: 1, 1
- Nucleotides: 1, 1
- Carbohydrates and related molecules: 1, 1
- ARG transport: 1, 0
- Aromatic Compounds Degradation, B Ketoadipate pathway: 1, 0
- Phosphate and sulfur: 1, 0
- Membrane bioenergetics: 1, 1
- Glyoxylate Metabolism: 1, 0
- Glycogen Metabolism: 1, 1
- Glutathione metabolism: 1, 1
- Starch and sucrose metabolism: 1, 1
- Vitamins and Cofactor Biosynthesis: 1, 1
- Nicotinate and nicotinamide metabolism: 1, 1
- Purine metabolism: 1, 1
- Nitrate Reduction Pathway: 1, 0
- Propanoate metabolism: 1, 1
- Respiration: 1, 1
- Secondary transporters: 1, 1
- Glyoxylate and dicarboxylate metabolism: 1, 0
- Oxidoreduction of electron transfer metabolites: 1, 1
- Sulfur Cysteine and methionine metabolism: 1, 0
- Thiamine metabolism: 1, 0
- Tryptophan metabolism: 1, 1
- Aminosugar metabolism: 1, 1

Biomass reaction Biomass reaction: 0.000215957 10-Formyltetrahydrofolate + 0.497466 L-Alanine + 0.000215957 S-Adenosyl-L-methionine + 0.286451 L-Arginine + 0.233442 L-Asparagine + 0.233442 L-Aspartate + 52.4155 ATP + 0.00504062 Calcium + 0.00504062 Chloride + 0.000557809 Coenzyme A + 9.68419e-05 Co2+ + 0.129292 CTP + 0.000686609 Cu2+ + 0.0886878 L-Cysteine + 0.0253397 DATP + 0.0261638 DCTP + 0.0261638 DGTP + 0.0253397 DTTP + 0.000215957 Flavin adenine dinucleotide oxidized + 0.00650293 Fe2+ + 0.00756142 Fe3+ + 0.254849 L-Glutamine + 0.254849 L-Glutamate + 0.59329 Glycine + 0.208303 GTP + 47.0666 H2O + 0.0917461 L-Histidine + 0.281354 L-Isoleucine + 0.189029 Potassium + 0.436303 L-Leucine + 0.332324 L-Lysine + 0.148832 L-Methionine + 0.00840103 Magnesium + 0.000215957 5,10-Methylenetetrahydrofolate + 0.000669178 Mn2+ + 9.68419e-05 Menaquinol 8 + 0.00177318 Nicotinamide adenine dinucleotide + 0.000432883 Nicotinamide adenine dinucleotide phosphate + 0.179414 L-Phenylalanine + 0.214074 L-Proline + 0.000215957 Pyridoxal 5'-phosphate + 0.000215957 Riboflavin + 0.208977 L-Serine + 0.004201 Sulfate + 0.000215957 5,6,7,8-Tetrahydrofolate + 0.000215957 Thiamine diphosphate + 0.245675 L-Threonine + 0.0550478 L-Tryptophan + 0.133541 L-Tyrosine + 0.0968419 Undecaprenyl-diphospho-N-acetylmuramoyl-(N-acetylglucosamine)-L-ala-D-glu-meso-2,6-diaminopimeloyl-D-ala-D-ala + 0.139553 UTP + 0.409798 L-Valine + 0.000330231 Zinc => 52.2462 ADP + 52.2462 H+ + 52.242 Phosphate + 0.749462 Diphosphate